SRR9206344.asm1 (Gibbons-Lab/2021_microbiome_course_data): Fructose and mannose metabolism
Organism: an organism or community that the file does not name
6 reactions and 4 genes.
The model file names no subsystems; reactions are grouped by the subsystem or pathway that their identifiers have in BiGG, VMH, KEGG or MetaCyc, so a group may be only a fragment of its pathway.

1. A6PAG
   ATP + D-Galactose → ADP + D-Galactose 6-phosphate + H+  (cytosol)

2. CD6P
   CTP + D-Fructose 6-phosphate → CDP + D-Fructose 1,6-bisphosphate + H+  (cytosol)
   Genes: k141_1_85

3. D Fructose 1 phosphate D glyceraldehyde 3 phosphate lyase, EC 4.1.2.13
   D-Fructose 1-phosphate ⇌ Dihydroxyacetone phosphate + D-Glyceraldehyde  (cytosol)
   Genes: k141_48_213

4. ID6P
   D-Fructose 6-phosphate + ITP → D-Fructose 1,6-bisphosphate + H+ + IDP  (cytosol)
   Genes: k141_1_85

5. Mannose 1 phosphate guanylyltransferase, EC 2.7.7.13
   GTP + H+ + D-Mannose 1-phosphate → GDP-D-mannose + Diphosphate  (cytosol)
   Genes: k141_16_24 or k141_54_1

6. UTP:D-fructose-6-phosphate 1-phosphotransferase EC:2.7.1.11
   D-Fructose 6-phosphate + UTP → D-Fructose 1,6-bisphosphate + H+ + UDP  (cytosol)
   Genes: k141_1_85